A KEGG organism pathway
Organism: Hymenobacter sp. APR13 (Prokaryotes > Bacteria > Bacteroidota > Hymenobacter)
Genes are placed on KEGG's reference pathway by orthology. The organism may not use every step.

[Genes]
  N008_03415: hypothetical protein [K12340]
  N008_04555: hypothetical protein [K12340]
  N008_06465: hypothetical protein [K12340]
  N008_07040: hypothetical protein [K12340]
  N008_17625: hypothetical protein [K12340]
  N008_19860: hypothetical protein [K12340]
  N008_12100: hypothetical protein [K12257]
  N008_11285: hypothetical protein [K03073]
  N008_16765: hypothetical protein [K03075]
  N008_11445: preprotein translocase subunit SecY [K03076]
  N008_07710: hypothetical protein [K03210]
  N008_13755: hypothetical protein [K03217]
  N008_11620: hypothetical protein [K03070; EC 7.4.2.8]
  N008_09630: cell division protein FtsY [K03110]
  N008_00190: signal recognition particle [K03106; EC 3.6.5.4]
  N008_05870: hypothetical protein [K03116]
  N008_05875: hypothetical protein [K03116]
  N008_08425: hypothetical protein [K03118]

This pathway is Bacterial secretion system - Hymenobacter sp. APR13.
KEGG pathway hym03070
Class: Environmental Information Processing > Membrane transport
